Pathway: Carbapenem biosynthesis - Brucella sp. 09RB8471
KEGG pathway brj00332
Organism: Brucella sp. 09RB8471 (Prokaryotes > Bacteria > Alphaproteobacteria > Brucella)
Projected from a reference pathway through KEGG orthologs, so not all of it need apply to this organism.
Class: Metabolism > Biosynthesis of other secondary metabolites

Carbapenems are broad-spectrum beta-lactam antibiotics, which are often considered as the antibiotics of last resort. A naturally occurring carbapenem, thienamycin, was first discovered in Streptomyces cattleya. This diagram shows how a simple carbapenem, carbapenem-3-carboxylate, is synthesized from malonyl-CoA and pyrroline-5-carboxylate. For structurally complex carbapenems, such as thienamycin, olivanic acid, epi-thienamycin and carbapenems of the OA-6129 group, uncertainty remains about the mechanism and timing for the inversion of the C-5 carbapenam bridgehead, the desaturation of the C-2/C-3 bond and the attachment of the C-2 and C-6 side chains.

Reactions
  L-Glutamate => L-Glutamyl 5-phosphate. ATP + L-Glutamate <=> ADP + L-Glutamyl 5-phosphate (R00239, EC 2.7.2.11). Catalysed by glutamate 5-kinase: BKD03_12640.
  L-Glutamyl 5-phosphate => L-Glutamate 5-semialdehyde. L-Glutamate 5-semialdehyde + Orthophosphate + NADP+ <=> L-Glutamyl 5-phosphate + NADPH + H+ (R03313, EC 1.2.1.41). Catalysed by glutamate-5-semialdehyde dehydrogenase: BKD03_12645.
